One subsystem of EMBL GEMs Bradyrhizobium elkanii USDA 76, a genome-scale metabolic model of Bradyrhizobium elkanii USDA 76: 21 reactions and 15 genes.
The model file names no subsystems; reactions are grouped by the subsystem or pathway that their identifiers have in BiGG, VMH, KEGG or MetaCyc, so a group may be only a fragment of its pathway.

reaction | equation | compartment | EC | gene rule | PMID
4-Coumarate:Coa Ligase (AMP-Forming) | ATP + CoA + Trans 4 Hydroxycinnamate -> AMP + Diphosphate + P coumaroyl CoA C30H38N7O18P3S1 | cytosol | 6.2.1.12 | JEY66_RS03235 [WP_018269104_1] | -
Enoyl CoA hydratasealdolase | H2O + P coumaroyl CoA C30H38N7O18P3S1 -> Acetyl-CoA + 4-Hydroxybenzaldehyde | cytosol | - | - | -
4 hydroxybenzoate NADPHoxygen oxidoreductase  3 hydroxylating | 4-Hydroxybenzoate + H+ + NADPH + O2 -> H2O + NADP+ + 3,4-Dihydroxybenzoate | cytosol | 1.14.13.33 | pobA [WP_026191955_1] | -
Protocatechuate 3 4 dioxygenase | O2 + 3,4-Dihydroxybenzoate -> 2 H+ + Cis,cis-Butadiene-1,2,4-tricarboxylate | cytosol | 1.13.11.3 | pcaG [WP_018269212_1] and pcaH [WP_026192001_1] | -
MUCCY kt | H+ + Cis,cis-Butadiene-1,2,4-tricarboxylate -> 4-Carboxymuconolactone | cytosol | 5.5.1.2 | JEY66_RS18325 [WP_026192975_1] | -
4CMLCL kt | H+ + 4-Carboxymuconolactone -> CO2 + 5-Oxo-4,5-dihydrofuran-2-acetate | cytosol | 4.1.1.44 | JEY66_RS18315 [WP_016840410_1] | -
Mucolactone isomerase | Mucolactone <-> 5-Oxo-4,5-dihydrofuran-2-acetate | cytosol | 5.3.3.4 | catC [WP_026192617_1] | -
3-oxoadipate enol-lactone hydrolase | H2O + 5-Oxo-4,5-dihydrofuran-2-acetate -> H+ + 3-Oxoadipate | cytosol | 3.1.1.24 | pcaD [WP_026192976_1] | -
Benzoate 1,2-dioxygenase | H+ + NADH + O2 + Benzoate -> NAD+ + Cis-1,2-Dihydroxycyclohexa-3,5-diene-1-carboxylate | cytosol | 1.14.12.10 | - | -
1,2-dihydrodihydroxybenzoate dehydrogenase | NAD+ + Cis-1,2-Dihydroxycyclohexa-3,5-diene-1-carboxylate -> CO2 + NADH + Catechol | cytosol | 1.3.1.25 | - | -
Catechol 1,2-dioxygenase; | O2 + Catechol -> 2 H+ + Cis,cis-Muconate | cytosol | 1.13.11.1 | JEY66_RS31500 [WP_016844118_1] or JEY66_RS27640 [WP_026192615_1] | -
Muconate cycloisomerase | H+ + Cis,cis-Muconate <-> Mucolactone | cytosol | 5.5.1.1 | JEY66_RS27645 [WP_018271049_1] | -
Feruloyl coenzyme A synthetase  AMP forming | ATP + CoA + 3,4-Dihydroxy-trans-cinnamate -> AMP + Diphosphate + Caffeoyl-CoA | cytosol | 6.2.1.12 | JEY66_RS03235 [WP_018269104_1] | -
Enoyl CoA hydratasealdolase | H2O + Caffeoyl-CoA -> Acetyl-CoA + 3,4-dihydroxybenzaldehyde | cytosol | - | - | -
VNDH 3 | H2O + NAD+ + 3,4-dihydroxybenzaldehyde -> 2 H+ + NADH + 3,4-Dihydroxybenzoate | cytosol | - | JEY66_RS15095 [WP_018272928_1] | -
Coniferyl alcohol dehydrogenase | NAD+ + Coniferol -> H+ + NADH + Coniferyl aldehyde | cytosol | - | - | -
Coniferyl aldehyde dehydrogenase | H2O + NAD+ + Coniferyl aldehyde -> 2 H+ + NADH + Ferulate | cytosol | 1.2.1.68 | JEY66_RS05630 [WP_018268926_1] | -
Feruloyl coenzyme A synthetase  AMP forming | ATP + CoA + Ferulate -> AMP + Diphosphate + Feruloyl-CoA | cytosol | 6.2.1.34 | JEY66_RS03235 [WP_018269104_1] | -
Enoyl coa hydratasealdolase | H2O + Feruloyl-CoA -> Acetyl-CoA + Vanillin | cytosol | 4.1.2.41 | - | -
VanillinNAD oxidoreductase | H2O + NAD+ + Vanillin -> 2 H+ + NADH + Vanillate | cytosol | 1.2.1.67 | JEY66_RS15095 [WP_018272928_1] | -
Vanillateoxygen oxidoreductase  demethylating | H+ + NADH + O2 + Vanillate -> Formaldehyde + H2O + NAD+ + 3,4-Dihydroxybenzoate | cytosol | 1.14.13.82 | JEY66_RS10385 [WP_016846193_1] and JEY66_RS27835 [WP_018271029_1] | -

Genes: JEY66_RS03235, JEY66_RS18315, pobA, JEY66_RS31500, JEY66_RS27640, JEY66_RS05630, JEY66_RS27645, JEY66_RS18325, catC, pcaD, pcaG, pcaH, JEY66_RS15095, JEY66_RS10385, JEY66_RS27835

Subsystem: Aromatic Compounds Degradation, B Ketoadipate pathway